sf301 (PaulineGHG/aucomana): nucleoside and nucleotide degradation (archaea)
Organism: an organism or community that the file does not name
4 reactions and 4 genes.

reaction | equation | compartment | EC | gene rule | PMID
purine-nucleoside phosphorylase | adenosine + phosphate <=> adenine + α-D-ribose-1-phosphate | cytosol | - | SF4416 | -
purine-nucleoside phosphorylase | guanosine + phosphate <=> guanine + α-D-ribose-1-phosphate | cytosol | - | SF4416 | -
uridine phosphorylase | phosphate + uridine <=> uracil + α-D-ribose-1-phosphate | cytosol | - | (SF3909) or (SF4378) | -
uridine/cytidine kinase | cytidine + ATP => CMP + ADP + H+ | cytosol | - | SF2130 | -

Genes: SF4416, SF2130, SF3909, SF4378